Terpenoid backbone biosynthesis in Enterococcus faecalis B3031
Subsystem of AGORA2 Enterococcus faecalis B3031, a genome-scale metabolic model of Enterococcus faecalis B3031, version 2.01. It holds 12 reactions and 6 genes.

1. 1-deoxy-D-xylulose 5-phosphate synthase (DXPS), EC 4.1.3.37
   Glyceraldehyde 3-phosphate + H+ + Pyruvate -> CO2 + 1-deoxy-D-xylulose 5-phosphate  (cytosol)

2. 1-deoxy-D-xylulose reductoisomerase (DXPRIi), EC 1.1.1.267
   1-deoxy-D-xylulose 5-phosphate + H+ + NADPH -> 2-C-methyl-D-erythritol 4-phosphate + NADP+  (cytosol)

3. 2-C-methyl-D-erythritol 4-phosphate cytidylyltransferase (MEPCT), EC 2.7.7.60
   2-C-methyl-D-erythritol 4-phosphate + CTP + H+ -> 4-(cytidine 5-diphospho)-2-C-methyl-D-erythritol + Diphosphate  (cytosol)
   Genes: SA7_RS14515

4. 4-(cytidine 5-diphospho)-2-C-methyl-D-erythritol kinase (CDPMEK), EC 2.7.1.148
   4-(cytidine 5-diphospho)-2-C-methyl-D-erythritol + ATP -> 2-phospho-4-(cytidine 5-diphospho)-2-C-methyl-D-erythritol + ADP + H+  (cytosol)
   Genes: SA7_RS04420

5. 2-C-methyl-D-erythritol 2,4-cyclodiphosphate synthase (MECDPS), EC 4.6.1.12
   2-phospho-4-(cytidine 5-diphospho)-2-C-methyl-D-erythritol -> 2-C-methyl-D-erythritol 2,4-cyclodiphosphate + CMP  (cytosol)
   Genes: SA7_RS04375

6. 2C-methyl-D-erythritol 2,4 cyclodiphosphate dehydratase (MECDPDH2), EC 1.17.7.1
   2-C-methyl-D-erythritol 2,4-cyclodiphosphate + NADH -> 1-hydroxy-2-methyl-2-(E)-butenyl 4-diphosphate + H2O + NAD+  (cytosol)

7. 1-hydroxy-2-methyl-2-(E)-butenyl 4-diphosphate reductase (dmpp) (DMPPS), EC 1.17.1.2
   1-hydroxy-2-methyl-2-(E)-butenyl 4-diphosphate + H+ + NADH -> Dimethylallyl diphosphate + H2O + NAD+  (cytosol)

8. geranylgeranyltranstransferase (GGTT), EC 2.5.1.81
   2-trans,6-trans,10-trans-geranylgeranyl diphosphate(3-) + Isopentenyl diphosphate -> all-trans-Pentaprenyl diphosphate + Diphosphate  (cytosol)
   Genes: (SA7_RS19525 or SA7_RS13935) or SA7_RS19520

9. trans-pentaprenyltranstransferase (PPTT), EC 2.5.1.90
   Isopentenyl diphosphate + all-trans-Pentaprenyl diphosphate -> all-trans-Hexaprenyl diphosphate + Diphosphate  (cytosol)
   Genes: (SA7_RS13935 or SA7_RS19525) or SA7_RS19520

10. trans-hexaprenyltranstransferase (HEXTT), EC 2.5.1.30
   all-trans-Hexaprenyl diphosphate + Isopentenyl diphosphate -> all-trans-Heptaprenyl diphosphate + Diphosphate  (cytosol)
   Genes: (SA7_RS13935 or SA7_RS19525) and SA7_RS19520

11. all-trans-Heptaprenyltransferase (HETT), EC 2.5.1.90
   all-trans-Heptaprenyl diphosphate + Isopentenyl diphosphate -> all-trans-Octaprenyl diphosphate + Diphosphate  (cytosol)

12. prenyl transferase (PREN), EC 2.5.1.30
   Farnesyl diphosphate + 4 Isopentenyl diphosphate -> all-trans-Heptaprenyl diphosphate + 4 Diphosphate  (cytosol)